Cell Envelope Biosynthesis in Escherichia coli UMN026
Subsystem of EMBL GEMs Escherichia coli UMN026, a genome-scale metabolic model of Escherichia coli UMN026. It holds 135 reactions and 62 genes.
The model file names no subsystems; reactions are grouped by the subsystem or pathway that their identifiers have in BiGG, VMH, KEGG or MetaCyc, so a group may be only a fragment of its pathway.

1. 3-oxoacyl-[acyl-carrier-protein] reductase (n-C4:0) (3OAR40), EC 1.1.1.100
   Acetoacetyl-ACP + H+ + NADPH <-> (3R)-3-Hydroxyacyl-[acyl-carrier protein] + NADP+  (cytosol)
   Genes: YP_002412021.1 or YP_002415592.1

2. 3-hydroxyacyl-[acyl-carrier-protein] dehydratase (n-C4:0) (3HAD40), EC 4.2.1.58
   (3R)-3-Hydroxyacyl-[acyl-carrier protein] -> But-2-enoyl-[acyl-carrier protein] + H2O  (cytosol)
   Genes: YP_002410953.1 or YP_002411896.1 or YP_002414604.1

3. Enoyl-[acyl-carrier-protein] reductase (NADH) (n-C4:0) (EAR40x), EC 2.3.1.-
   But-2-enoyl-[acyl-carrier protein] + H+ + NADH -> Butyryl-ACP (n-C4:0ACP) + NAD+  (cytosol)
   Genes: YP_002412335.1

4. 3-oxoacyl-[acyl-carrier-protein] synthase (n-C6:0) (3OAS60), EC 2.3.1.86
   Butyryl-ACP (n-C4:0ACP) + H+ + Malonyl-[acyl-carrier protein] -> 3-Oxohexanoyl-[acyl-carrier protein] + Acyl carrier protein + CO2  (cytosol)
   Genes: YP_002412023.1 or YP_002413372.1 or YP_002414603.2 or YP_002414606.1

5. 3-oxoacyl-[acyl-carrier-protein] reductase (n-C6:0) (3OAR60), EC 2.3.1.86
   3-Oxohexanoyl-[acyl-carrier protein] + H+ + NADPH <-> (R)-3-Hydroxyhexanoyl-[acyl-carrier protein] + NADP+  (cytosol)
   Genes: YP_002412021.1 or YP_002415592.1

6. 3-hydroxyacyl-[acyl-carrier-protein] dehydratase (n-C6:0) (3HAD60), EC 4.2.1.59
   (R)-3-Hydroxyhexanoyl-[acyl-carrier protein] -> H2O + Trans-Hex-2-enoyl-[acyl-carrier protein]  (cytosol)
   Genes: YP_002410953.1 or YP_002411896.1 or YP_002414604.1

7. Enoyl-[acyl-carrier-protein] reductase (NADH) (n-C6:0) (EAR60x), EC 2.3.1.-
   H+ + NADH + Trans-Hex-2-enoyl-[acyl-carrier protein] -> Hexanoyl-ACP (n-C6:0ACP) + NAD+  (cytosol)
   Genes: YP_002412335.1

8. 3-oxoacyl-[acyl-carrier-protein] synthase (n-C8:0) (3OAS80), EC 2.3.1.86
   H+ + Hexanoyl-ACP (n-C6:0ACP) + Malonyl-[acyl-carrier protein] -> 3-Oxooctanoyl-[acyl-carrier protein] + Acyl carrier protein + CO2  (cytosol)
   Genes: YP_002412023.1 or YP_002413372.1 or YP_002414603.2 or YP_002414606.1

9. 3-oxoacyl-[acyl-carrier-protein] reductase (n-C8:0) (3OAR80), EC 2.3.1.86
   3-Oxooctanoyl-[acyl-carrier protein] + H+ + NADPH <-> (R)-3-Hydroxyoctanoyl-[acyl-carrier protein] + NADP+  (cytosol)
   Genes: YP_002412021.1 or YP_002415592.1

10. 3-hydroxyacyl-[acyl-carrier-protein] dehydratase (n-C8:0) (3HAD80), EC 4.2.1.59
   (R)-3-Hydroxyoctanoyl-[acyl-carrier protein] -> H2O + Trans-Oct-2-enoyl-[acyl-carrier protein]  (cytosol)
   Genes: YP_002410953.1 or YP_002411896.1 or YP_002414604.1

11. Enoyl-[acyl-carrier-protein] reductase (NADH) (n-C8:0) (EAR80x), EC 2.3.1.-
   H+ + NADH + Trans-Oct-2-enoyl-[acyl-carrier protein] -> NAD+ + Octanoyl-ACP (n-C8:0ACP)  (cytosol)
   Genes: YP_002412335.1

12. 3-oxoacyl-[acyl-carrier-protein] synthase (n-C10:0) (3OAS100), EC 2.3.1.86
   H+ + Malonyl-[acyl-carrier protein] + Octanoyl-ACP (n-C8:0ACP) -> 3-Oxodecanoyl-[acyl-carrier protein] + Acyl carrier protein + CO2  (cytosol)
   Genes: YP_002412023.1 or YP_002413372.1 or YP_002414603.2 or YP_002414606.1

13. 3-oxoacyl-[acyl-carrier-protein] reductase (n-C10:0) (3OAR100), EC 2.3.1.86
   3-Oxodecanoyl-[acyl-carrier protein] + H+ + NADPH <-> (R)-3-Hydroxydecanoyl-[acyl-carrier protein] + NADP+  (cytosol)
   Genes: YP_002412021.1 or YP_002415592.1

14. 3-hydroxyacyl-[acyl-carrier-protein] dehydratase (n-C10:0) (3HAD100), EC 4.2.1.59
   (R)-3-Hydroxydecanoyl-[acyl-carrier protein] -> H2O + Trans-Dec-2-enoyl-[acyl-carrier protein]  (cytosol)
   Genes: YP_002410953.1 or YP_002411896.1 or YP_002414604.1

15. Enoyl-[acyl-carrier-protein] reductase (NADH) (n-C10:0) (EAR100x), EC 2.3.1.-
   H+ + NADH + Trans-Dec-2-enoyl-[acyl-carrier protein] -> Decanoyl-ACP (n-C10:0ACP) + NAD+  (cytosol)
   Genes: YP_002412335.1

16. 3-oxoacyl-[acyl-carrier-protein] synthase (n-C12:0) (3OAS120), EC 2.3.1.86
   Decanoyl-ACP (n-C10:0ACP) + H+ + Malonyl-[acyl-carrier protein] -> 3-Oxododecanoyl-[acyl-carrier protein] + Acyl carrier protein + CO2  (cytosol)
   Genes: YP_002412023.1 or YP_002413372.1 or YP_002414603.2 or YP_002414606.1

17. 3-oxoacyl-[acyl-carrier-protein] reductase (n-C12:0) (3OAR120), EC 2.3.1.86
   3-Oxododecanoyl-[acyl-carrier protein] + H+ + NADPH <-> (R)-3-Hydroxydodecanoyl-[acyl-carrier protein] + NADP+  (cytosol)
   Genes: YP_002412021.1 or YP_002415592.1

18. 3-hydroxyacyl-[acyl-carrier-protein] dehydratase (n-C12:0) (3HAD120), EC 4.2.1.59
   (R)-3-Hydroxydodecanoyl-[acyl-carrier protein] -> H2O + Trans-Dodec-2-enoyl-[acyl-carrier protein]  (cytosol)
   Genes: YP_002410953.1 or YP_002411896.1 or YP_002414604.1

19. Enoyl-[acyl-carrier-protein] reductase (NADH) (n-C12:0) (EAR120x), EC 2.3.1.-
   H+ + NADH + Trans-Dodec-2-enoyl-[acyl-carrier protein] -> Dodecanoyl-ACP (n-C12:0ACP) + NAD+  (cytosol)
   Genes: YP_002412335.1

20. 3-oxoacyl-[acyl-carrier-protein] synthase (n-C14:0) (3OAS140), EC 2.3.1.86
   Dodecanoyl-ACP (n-C12:0ACP) + H+ + Malonyl-[acyl-carrier protein] -> 3-Oxotetradecanoyl-[acyl-carrier protein] + Acyl carrier protein + CO2  (cytosol)
   Genes: YP_002412023.1 or YP_002413372.1 or YP_002414603.2 or YP_002414606.1

21. 3-oxoacyl-[acyl-carrier-protein] reductase (n-C14:0) (3OAR140), EC 2.3.1.86
   3-Oxotetradecanoyl-[acyl-carrier protein] + H+ + NADPH <-> (R)-3-Hydroxytetradecanoyl-[acyl-carrier protein] + NADP+  (cytosol)
   Genes: YP_002412021.1 or YP_002415592.1

22. 3-hydroxyacyl-[acyl-carrier-protein] dehydratase (n-C14:0) (3HAD140), EC 4.2.1.59
   (R)-3-Hydroxytetradecanoyl-[acyl-carrier protein] -> H2O + Trans-Tetradec-2-enoyl-[acyl-carrier protein]  (cytosol)
   Genes: YP_002410953.1 or YP_002411896.1 or YP_002414604.1

23. Enoyl-[acyl-carrier-protein] reductase (NADH) (n-C14:0) (EAR140x), EC 2.3.1.-
   H+ + NADH + Trans-Tetradec-2-enoyl-[acyl-carrier protein] -> Myristoyl-ACP (n-C14:0ACP) + NAD+  (cytosol)
   Genes: YP_002412335.1

24. 3-oxoacyl-[acyl-carrier-protein] synthase (n-C16:0) (3OAS160), EC 2.3.1.86
   H+ + Malonyl-[acyl-carrier protein] + Myristoyl-ACP (n-C14:0ACP) -> 3-Oxohexadecanoyl-[acyl-carrier protein] + Acyl carrier protein + CO2  (cytosol)
   Genes: YP_002412023.1 or YP_002413372.1 or YP_002414603.2 or YP_002414606.1

25. 3-oxoacyl-[acyl-carrier-protein] reductase (n-C16:0) (3OAR160), EC 2.3.1.86
   3-Oxohexadecanoyl-[acyl-carrier protein] + H+ + NADPH <-> R-3-hydroxypalmitoyl-[acyl-carrier protein] + NADP+  (cytosol)
   Genes: YP_002412021.1 or YP_002415592.1

26. 3-hydroxyacyl-[acyl-carrier-protein] dehydratase (n-C16:0) (3HAD160), EC 4.2.1.59
   R-3-hydroxypalmitoyl-[acyl-carrier protein] -> H2O + Trans-Hexadec-2-enoyl-[acyl-carrier protein]  (cytosol)
   Genes: YP_002410953.1 or YP_002411896.1 or YP_002414604.1

27. Enoyl-[acyl-carrier-protein] reductase (NADH) (n-C16:0) (EAR160x), EC 1.3.1.9
   H+ + NADH + Trans-Hexadec-2-enoyl-[acyl-carrier protein] -> NAD+ + Palmitoyl-ACP (n-C16:0ACP)  (cytosol)
   Genes: YP_002412335.1

28. 3-oxoacyl-[acyl-carrier-protein] synthase (n-C18:0) (3OAS180), EC 2.3.1.41
   H+ + Malonyl-[acyl-carrier protein] + Palmitoyl-ACP (n-C16:0ACP) -> 3-Oxooctadecanoyl-[acyl-carrier protein] + Acyl carrier protein + CO2  (cytosol)
   Genes: YP_002412023.1 or YP_002413372.1 or YP_002414603.2 or YP_002414606.1

29. 3-oxoacyl-[acyl-carrier-protein] reductase (n-C18:0) (3OAR180), EC 1.1.1.100
   3-Oxooctadecanoyl-[acyl-carrier protein] + H+ + NADPH <-> (R)-3-Hydroxyoctadecanoyl-[acyl-carrier protein] + NADP+  (cytosol)
   Genes: YP_002412021.1 or YP_002415592.1

30. 3-hydroxyacyl-[acyl-carrier-protein] dehydratase (n-C18:0) (3HAD180), EC 4.2.1.61
   (R)-3-Hydroxyoctadecanoyl-[acyl-carrier protein] -> H2O + Trans-octadec-2-enoyl-[acyl-carrier protein]  (cytosol)
   Genes: YP_002410953.1 or YP_002411896.1 or YP_002414604.1

31. Enoyl-[acyl-carrier-protein] reductase (NADH) (n-C18:0) (EAR180x), EC 1.3.1.9
   H+ + NADH + Trans-octadec-2-enoyl-[acyl-carrier protein] -> NAD+ + Octadecanoyl-ACP (n-C18:0ACP)  (cytosol)
   Genes: YP_002412335.1

32. Enoyl-[acyl-carrier-protein] reductase (NADPH) (n-C18:0) (EAR180y), EC 1.3.1.10
   H+ + NADPH + Trans-octadec-2-enoyl-[acyl-carrier protein] -> NADP+ + Octadecanoyl-ACP (n-C18:0ACP)  (cytosol)
   Genes: YP_002412335.1

33. Acyl-[acyl-carrier-protein] synthetase (n-C14:0) (AACPS1), EC 6.2.1.20
   Acyl carrier protein + ATP + Tetradecanoate (n-C14:0) -> AMP + Myristoyl-ACP (n-C14:0ACP) + Diphosphate  (cytosol)
   Genes: YP_002413849.1 or (YP_002412022.1 and YP_002413849.1)

34. Fatty-acyl-ACP hydrolase (FA140ACPHi), EC 3.1.2.14
   H2O + Myristoyl-ACP (n-C14:0ACP) -> Acyl carrier protein + H+ + Tetradecanoate (n-C14:0)  (cytosol)
   Genes: YP_002411205.1

35. Acyl-[acyl-carrier-protein] synthetase  (n-C14:1) (AACPS2), EC 6.2.1.20
   Acyl carrier protein + ATP + Tetradecenoate (n-C14:1) -> AMP + Diphosphate + Cis-tetradec-7-enoyl-[acyl-carrier protein] (n-C14:1)  (cytosol)
   Genes: YP_002413849.1 or (YP_002412022.1 and YP_002413849.1)

36. 3-oxoacyl-[acyl-carrier-protein] synthase (n-C16:1) (3OAS161), EC 2.3.1.41
   H+ + Malonyl-[acyl-carrier protein] + Cis-tetradec-7-enoyl-[acyl-carrier protein] (n-C14:1) -> 3-oxo-cis-palm-9-eoyl-[acyl-carrier protein] + Acyl carrier protein + CO2  (cytosol)
   Genes: YP_002413372.1 or YP_002414603.2 or YP_002414606.1

37. 3-oxoacyl-[acyl-carrier-protein] reductase (n-C16:1) (3OAR161), EC 1.1.1.100
   3-oxo-cis-palm-9-eoyl-[acyl-carrier protein] + H+ + NADPH -> (R)-3-hydroxy-cis-palm-9-eoyl-[acyl-carrier protein] + NADP+  (cytosol)
   Genes: YP_002412021.1 or YP_002415592.1

38. 3-hydroxyacyl-[acyl-carrier-protein] dehydratase (n-C16:1) (3HAD161), EC 4.2.1.61
   (R)-3-hydroxy-cis-palm-9-eoyl-[acyl-carrier protein] -> H2O + Trans-3-cis-9-palmitoleoyl-[acyl-carrier protein]  (cytosol)
   Genes: YP_002410953.1 or YP_002411896.1 or YP_002414604.1

39. Enoyl-[acyl-carrier-protein] reductase (NADH) (n-C16:1) (EAR161x), EC 1.3.1.9
   H+ + NADH + Trans-3-cis-9-palmitoleoyl-[acyl-carrier protein] -> Cis-hexadec-9-enoyl-[acyl-carrier protein] (n-C16:1) + NAD+  (cytosol)
   Genes: YP_002412335.1

40. 3-oxoacyl-[acyl-carrier-protein] synthase (n-C18:1) (3OAS181), EC 2.3.1.179
   H+ + Cis-hexadec-9-enoyl-[acyl-carrier protein] (n-C16:1) + Malonyl-[acyl-carrier protein] -> 3-oxo-cis-vacc-11-enoyl-[acyl-carrier protein] + Acyl carrier protein + CO2  (cytosol)
   Genes: YP_002412023.1 or YP_002414603.2 or YP_002414606.1

41. 3-oxoacyl-[acyl-carrier-protein] reductase (n-C18:1) (3OAR181), EC 1.1.1.100
   3-oxo-cis-vacc-11-enoyl-[acyl-carrier protein] + H+ + NADPH -> (R)-3-hydroxy-cis-vacc-11-enoyl-[acyl-carrier protein] + NADP+  (cytosol)
   Genes: YP_002412021.1 or YP_002415592.1

42. 3-hydroxyacyl-[acyl-carrier-protein] dehydratase (n-C18:1) (3HAD181), EC 4.2.1.61
   (R)-3-hydroxy-cis-vacc-11-enoyl-[acyl-carrier protein] -> H2O + Trans-3-cis-11-vacceoyl-[acyl-carrier protein]  (cytosol)
   Genes: YP_002410953.1 or YP_002411896.1 or YP_002414604.1

43. Enoyl-[acyl-carrier-protein] reductase (NADH) (n-C18:1) (EAR181x), EC 1.3.1.9
   H+ + NADH + Trans-3-cis-11-vacceoyl-[acyl-carrier protein] -> NAD+ + Cis-octadec-11-enoyl-[acyl-carrier protein] (n-C18:1)  (cytosol)
   Genes: YP_002412335.1

44. Enoyl-[acyl-carrier-protein] reductase (NADPH) (n-C18:1) (EAR181y), EC 1.3.1.10
   H+ + NADPH + Trans-3-cis-11-vacceoyl-[acyl-carrier protein] -> NADP+ + Cis-octadec-11-enoyl-[acyl-carrier protein] (n-C18:1)  (cytosol)
   Genes: YP_002412335.1

45. Acyl-[acyl-carrier-protein] synthetase  (n-C16:0) (AACPS3), EC 6.2.1.20
   Acyl carrier protein + ATP + Hexadecanoate (n-C16:0) -> AMP + Palmitoyl-ACP (n-C16:0ACP) + Diphosphate  (cytosol)
   Genes: YP_002413849.1 or (YP_002412022.1 and YP_002413849.1)

46. Fatty-acyl-ACP hydrolase (FA160ACPHi), EC 3.1.2.14
   H2O + Palmitoyl-ACP (n-C16:0ACP) -> Acyl carrier protein + H+ + Hexadecanoate (n-C16:0)  (cytosol)
   Genes: YP_002411205.1

47. Acyl-[acyl-carrier-protein] synthetase  (n-C16:1) (AACPS4)
   Acyl carrier protein + ATP + Hexadecenoate (n-C16:1) -> AMP + Cis-hexadec-9-enoyl-[acyl-carrier protein] (n-C16:1) + Diphosphate  (cytosol)
   Genes: YP_002413849.1 or (YP_002412022.1 and YP_002413849.1)

48. Fatty-acyl-ACP hydrolase (FA161ACPHi), EC 3.1.2.14
   H2O + Cis-hexadec-9-enoyl-[acyl-carrier protein] (n-C16:1) -> Acyl carrier protein + H+ + Hexadecenoate (n-C16:1)  (cytosol)
   Genes: YP_002411205.1

49. Acyl-[acyl-carrier-protein] synthetase  (n-C18:1) (AACPS5)
   Acyl carrier protein + ATP + Octadecenoate (n-C18:1) -> AMP + Cis-octadec-11-enoyl-[acyl-carrier protein] (n-C18:1) + Diphosphate  (cytosol)
   Genes: YP_002413849.1 or (YP_002412022.1 and YP_002413849.1)

50. Acyl-[acyl-carrier-protein] synthetase  (n-C18:0) (AACPS6), EC 6.2.1.20
   Acyl carrier protein + ATP + Octadecanoate (n-C18:0) -> AMP + Octadecanoyl-ACP (n-C18:0ACP) + Diphosphate  (cytosol)
   Genes: YP_002412022.1 and YP_002413849.1

51. Acyl-[acyl-carrier-protein] synthetase  (n-C12:0) (AACPS7), EC 6.2.1.
   Acyl carrier protein + ATP + Dodecanoate (n-C12:0) -> AMP + Dodecanoyl-ACP (n-C12:0ACP) + Diphosphate  (cytosol)
   Genes: YP_002412022.1 and YP_002413849.1

52. Fatty-acyl-ACP hydrolase (FA120ACPHi), EC 3.1.2.21
   Dodecanoyl-ACP (n-C12:0ACP) + H2O -> Acyl carrier protein + Dodecanoate (n-C12:0) + H+  (cytosol)
   Genes: YP_002411205.1

53. Acyl-[acyl-carrier-protein] synthetase  (n-C10:0) (AACPS8), EC 6.2.1.20
   Acyl carrier protein + ATP + Decanoate (n-C10:0) -> AMP + Decanoyl-ACP (n-C10:0ACP) + Diphosphate  (cytosol)
   Genes: YP_002412022.1 and YP_002413849.1

54. Fatty-acyl-ACP hydrolase (FA100ACPHi), EC 3.1.2.21
   Decanoyl-ACP (n-C10:0ACP) + H2O -> Acyl carrier protein + Decanoate (n-C10:0) + H+  (cytosol)
   Genes: YP_002411205.1

55. Acyl-[acyl-carrier-protein] synthetase  (n-C8:0) (AACPS9), EC 6.2.1.
   Acyl carrier protein + ATP + Octanoate (n-C8:0) -> AMP + Octanoyl-ACP (n-C8:0ACP) + Diphosphate  (cytosol)
   Genes: YP_002412022.1 and YP_002413849.1

56. Fatty-acyl-ACP hydrolase (FA80ACPHi), EC 3.1.2.21
   H2O + Octanoyl-ACP (n-C8:0ACP) -> Acyl carrier protein + H+ + Octanoate (n-C8:0)  (cytosol)
   Genes: YP_002411205.1

57. Enoyl-[acyl-carrier-protein] reductase (NADPH) (n-C16:1) (EAR161y), EC 1.3.1.10
   H+ + NADPH + Trans-3-cis-9-palmitoleoyl-[acyl-carrier protein] -> Cis-hexadec-9-enoyl-[acyl-carrier protein] (n-C16:1) + NADP+  (cytosol)
   Genes: YP_002412335.1

58. Fatty-acyl-ACP hydrolase (FA141ACPHi), EC 3.1.2.14
   H2O + Cis-tetradec-7-enoyl-[acyl-carrier protein] (n-C14:1) -> Acyl carrier protein + H+ + Tetradecenoate (n-C14:1)  (cytosol)
   Genes: YP_002411205.1

59. Enoyl-[acyl-carrier-protein] reductase (NADPH) (n-C16:0) (EAR160y), EC 1.3.1.10
   H+ + NADPH + Trans-Hexadec-2-enoyl-[acyl-carrier protein] -> NADP+ + Palmitoyl-ACP (n-C16:0ACP)  (cytosol)
   Genes: YP_002412335.1

60. Enoyl-[acyl-carrier-protein] reductase (NADPH) (n-C14:0) (EAR140y), EC 2.3.1.86
   H+ + NADPH + Trans-Tetradec-2-enoyl-[acyl-carrier protein] -> Myristoyl-ACP (n-C14:0ACP) + NADP+  (cytosol)
   Genes: YP_002412335.1

61. Enoyl-[acyl-carrier-protein] reductase (NADPH) (n-C12:0) (EAR120y), EC 2.3.1.86
   H+ + NADPH + Trans-Dodec-2-enoyl-[acyl-carrier protein] -> Dodecanoyl-ACP (n-C12:0ACP) + NADP+  (cytosol)
   Genes: YP_002412335.1

62. Enoyl-[acyl-carrier-protein] reductase (NADPH) (n-C10:0) (EAR100y), EC 2.3.1.86
   H+ + NADPH + Trans-Dec-2-enoyl-[acyl-carrier protein] -> Decanoyl-ACP (n-C10:0ACP) + NADP+  (cytosol)
   Genes: YP_002412335.1

63. Trans-2-decenoyl-ACP isomerase (T2DECAI)
   Trans-Dec-2-enoyl-[acyl-carrier protein] <-> Cis-dec-3-enoyl-[acyl-carrier protein] (n-C10:1)  (cytosol)
   Genes: YP_002411896.1 or YP_002414604.1

64. 3-oxoacyl-[acyl-carrier-protein] synthase (n-C12:1) (3OAS121), EC 2.3.1.41
   Cis-dec-3-enoyl-[acyl-carrier protein] (n-C10:1) + H+ + Malonyl-[acyl-carrier protein] -> 3-oxo-cis-dodec-5-enoyl-[acyl-carrier protein] + Acyl carrier protein + CO2  (cytosol)
   Genes: YP_002413372.1 or YP_002414603.2 or YP_002414606.1

65. 3-oxoacyl-[acyl-carrier-protein] reductase (n-C12:1) (3OAR121), EC 1.1.1.100
   3-oxo-cis-dodec-5-enoyl-[acyl-carrier protein] + H+ + NADPH -> (R)-3-hydroxy-cis-dodec-5-enoyl-[acyl-carrier protein] + NADP+  (cytosol)
   Genes: YP_002412021.1 or YP_002415592.1

66. 3-hydroxyacyl-[acyl-carrier-protein] dehydratase (n-C12:1) (3HAD121), EC 4.2.1.61
   (R)-3-hydroxy-cis-dodec-5-enoyl-[acyl-carrier protein] -> H2O + Trans-3-cis-5-dodecenoyl-[acyl-carrier protein]  (cytosol)
   Genes: YP_002410953.1 or YP_002411896.1 or YP_002414604.1

67. Enoyl-[acyl-carrier-protein] reductase (NADH) (n-C12:1) (EAR121x), EC 1.3.1.9
   H+ + NADH + Trans-3-cis-5-dodecenoyl-[acyl-carrier protein] -> Cis-dodec-5-enoyl-[acyl-carrier protein] (n-C12:1) + NAD+  (cytosol)
   Genes: YP_002412335.1

68. 3-oxoacyl-[acyl-carrier-protein] synthase (n-C14:1) (3OAS141), EC 2.3.1.41
   Cis-dodec-5-enoyl-[acyl-carrier protein] (n-C12:1) + H+ + Malonyl-[acyl-carrier protein] -> 3-oxo-cis-myristol-7-eoyl-[acyl-carrier protein] + Acyl carrier protein + CO2  (cytosol)
   Genes: YP_002413372.1 or YP_002414603.2 or YP_002414606.1

69. 3-oxoacyl-[acyl-carrier-protein] reductase (n-C14:1) (3OAR141), EC 1.1.1.100
   3-oxo-cis-myristol-7-eoyl-[acyl-carrier protein] + H+ + NADPH -> (R)-3-hydroxy-cis-myristol-7-eoyl-[acyl-carrier protein] + NADP+  (cytosol)
   Genes: YP_002412021.1 or YP_002415592.1

70. 3-hydroxyacyl-[acyl-carrier-protein] dehydratase (n-C14:1) (3HAD141), EC 4.2.1.61
   (R)-3-hydroxy-cis-myristol-7-eoyl-[acyl-carrier protein] -> H2O + Trans-3-cis-7-myristoleoyl-[acyl-carrier protein]  (cytosol)
   Genes: YP_002410953.1 or YP_002411896.1 or YP_002414604.1

71. Enoyl-[acyl-carrier-protein] reductase (NADH) (n-C14:1) (EAR141x), EC 1.3.1.9
   H+ + NADH + Trans-3-cis-7-myristoleoyl-[acyl-carrier protein] -> NAD+ + Cis-tetradec-7-enoyl-[acyl-carrier protein] (n-C14:1)  (cytosol)
   Genes: YP_002412335.1

72. Enoyl-[acyl-carrier-protein] reductase (NADPH) (n-C14:1) (EAR141y), EC 1.3.1.10
   H+ + NADPH + Trans-3-cis-7-myristoleoyl-[acyl-carrier protein] -> NADP+ + Cis-tetradec-7-enoyl-[acyl-carrier protein] (n-C14:1)  (cytosol)
   Genes: YP_002412335.1

73. Enoyl-[acyl-carrier-protein] reductase (NADPH) (n-C12:1) (EAR121y), EC 1.3.1.10
   H+ + NADPH + Trans-3-cis-5-dodecenoyl-[acyl-carrier protein] -> Cis-dodec-5-enoyl-[acyl-carrier protein] (n-C12:1) + NADP+  (cytosol)
   Genes: YP_002412335.1

74. Enoyl-[acyl-carrier-protein] reductase (NADPH) (n-C8:0) (EAR80y), EC 2.3.1.86
   H+ + NADPH + Trans-Oct-2-enoyl-[acyl-carrier protein] -> NADP+ + Octanoyl-ACP (n-C8:0ACP)  (cytosol)
   Genes: YP_002412335.1

75. Enoyl-[acyl-carrier-protein] reductase (NADPH) (n-C6:0) (EAR60y), EC 2.3.1.86
   H+ + NADPH + Trans-Hex-2-enoyl-[acyl-carrier protein] -> Hexanoyl-ACP (n-C6:0ACP) + NADP+  (cytosol)
   Genes: YP_002412335.1

76. Enoyl-[acyl-carrier-protein] reductase (NADPH) (n-C4:0) (EAR40y), EC 2.3.1.86
   But-2-enoyl-[acyl-carrier protein] + H+ + NADPH -> Butyryl-ACP (n-C4:0ACP) + NADP+  (cytosol)
   Genes: YP_002412335.1

77. D-alanine-D-alanine ligase (reversible) (ALAALAr), EC 6.3.2.4
   2 D-Alanine + ATP <-> ADP + D-Alanyl-D-alanine + H+ + Phosphate  (cytosol)
   Genes: YP_002410871.1 or YP_002411181.1

78. UDP-N-acetylmuramoyl-L-alanyl-D-glutamyl-meso-2,6-diaminopimeloyl-D-alanyl-D-alanine synthetase (UGMDDS), EC 6.3.2.10
   D-Alanyl-D-alanine + ATP + UDP-N-acetylmuramoyl-L-alanyl-D-gamma-glutamyl-meso-2,6-diaminopimelate -> ADP + H+ + Phosphate + UDP-N-acetylmuramoyl-L-alanyl-D-glutamyl-meso-2,6-diaminopimeloyl-D-alanyl-D-alanine  (cytosol)
   Genes: YP_002410865.1

79. Phospho-N-acetylmuramoyl-pentapeptide-transferase (meso-2,6-diaminopimelate) (PAPPT3), EC 2.7.8.13
   Undecaprenyl phosphate + UDP-N-acetylmuramoyl-L-alanyl-D-glutamyl-meso-2,6-diaminopimeloyl-D-alanyl-D-alanine -> Undecaprenyl-diphospho-N-acetylmuramoyl-L-alanyl-D-glutamyl-meso-2,6-diaminopimeloyl-D-alanyl-D-alanine + UMP  (cytosol)
   Genes: YP_002410866.1

80. UDP-N-acetylglucosamine-N-acetylmuramyl-(pentapeptide)pyrophosphoryl-undecaprenol N-acetylglucosamine transferase (UAGPT3), EC 2.4.1.227
   UDP-N-acetyl-D-glucosamine + Undecaprenyl-diphospho-N-acetylmuramoyl-L-alanyl-D-glutamyl-meso-2,6-diaminopimeloyl-D-alanyl-D-alanine -> H+ + Undecaprenyl-diphospho-N-acetylmuramoyl-(N-acetylglucosamine)-L-ala-D-glu-meso-2,6-diaminopimeloyl-D-ala-D-ala + UDP  (cytosol)
   Genes: YP_002410869.1

81. Ethanolamine ammonia-lyase (ETHAAL), EC 4.3.1.7
   Ethanolamine -> Acetaldehyde + Ammonium  (cytosol)
   Genes: YP_002413466.1 and YP_002413467.1

82. Fatty-acid-CoA ligase (decanoate transport via vectoral Co-A coupling) (FACOAL100t2pp)
   ATP [cytosol] + CoA [cytosol] + Decanoate (n-C10:0) [periplasm] + H+ [periplasm] -> AMP [cytosol] + Decanoyl-CoA (n-C10:0CoA) [cytosol] + H+ [cytosol] + Diphosphate [cytosol]
   Genes: YP_002412719.4 or YP_002412822.1

83. Fatty-acid-CoA thioesterase (decanoate) (FACOAE100), EC 3.1.2.2
   Decanoyl-CoA (n-C10:0CoA) + H2O -> CoA + Decanoate (n-C10:0) + H+  (cytosol)
   Genes: YP_002411255.1

84. Fatty-acid-CoA ligase (dodecanoate transport via vectoral Co-A coupling) (FACOAL120t2pp)
   ATP [cytosol] + CoA [cytosol] + Dodecanoate (n-C12:0) [periplasm] + H+ [periplasm] -> AMP [cytosol] + Dodecanoyl-CoA (n-C12:0CoA) [cytosol] + H+ [cytosol] + Diphosphate [cytosol]
   Genes: YP_002412719.4 or YP_002412822.1

85. Fatty-acid-CoA thioesterase (dodecanoate) (FACOAE120), EC 3.1.2.2
   Dodecanoyl-CoA (n-C12:0CoA) + H2O -> CoA + Dodecanoate (n-C12:0) + H+  (cytosol)
   Genes: YP_002411255.1

86. Fatty-acid-CoA ligase (tetradecanoate transport via vectoral Co-A coupling) (FACOAL140t2pp)
   ATP [cytosol] + CoA [cytosol] + H+ [periplasm] + Tetradecanoate (n-C14:0) [periplasm] -> AMP [cytosol] + H+ [cytosol] + Diphosphate [cytosol] + Tetradecanoyl-CoA (n-C14:0CoA) [cytosol]
   Genes: YP_002412719.4 or YP_002412822.1

87. Fatty-acid-CoA thioesterase (tetradecanoate) (FACOAE140), EC 3.1.2.2
   H2O + Tetradecanoyl-CoA (n-C14:0CoA) -> CoA + H+ + Tetradecanoate (n-C14:0)  (cytosol)
   Genes: YP_002411255.1 or YP_002412295.1

88. Fatty-acid-CoA ligase (tetradecenoate transport via vectoral Co-A coupling) (FACOAL141t2pp)
   ATP [cytosol] + CoA [cytosol] + H+ [periplasm] + Tetradecenoate (n-C14:1) [periplasm] -> AMP [cytosol] + H+ [cytosol] + Diphosphate [cytosol] + Tetradecenoyl-CoA (n-C14:1CoA) [cytosol]
   Genes: YP_002412719.4 or YP_002412822.1

89. Fatty-acid-CoA thioesterase (tetradecenoate) (FACOAE141)
   H2O + Tetradecenoyl-CoA (n-C14:1CoA) -> CoA + H+ + Tetradecenoate (n-C14:1)  (cytosol)
   Genes: YP_002411255.1

90. Fatty-acid-CoA ligase (hexadecanoate transport via vectoral Co-A coupling) (FACOAL160t2pp)
   ATP [cytosol] + CoA [cytosol] + H+ [periplasm] + Hexadecanoate (n-C16:0) [periplasm] -> AMP [cytosol] + H+ [cytosol] + Palmitoyl-CoA (n-C16:0CoA) [cytosol] + Diphosphate [cytosol]
   Genes: YP_002412719.4 or YP_002412822.1

91. Fatty-acid-CoA thioesterase (hexadecanoate) (FACOAE160), EC 3.1.2.22
   H2O + Palmitoyl-CoA (n-C16:0CoA) -> CoA + H+ + Hexadecanoate (n-C16:0)  (cytosol)
   Genes: YP_002411255.1 or YP_002412295.1

92. Fatty-acid-CoA ligase (hexadecenoate transport via vectoral Co-A coupling) (FACOAL161t2pp)
   ATP [cytosol] + CoA [cytosol] + H+ [periplasm] + Hexadecenoate (n-C16:1) [periplasm] -> AMP [cytosol] + H+ [cytosol] + Hexadecenoyl-CoA (n-C16:1CoA) [cytosol] + Diphosphate [cytosol]
   Genes: YP_002412719.4 or YP_002412822.1

93. Fatty-acid-CoA thioesterase (hexadecenoate) (FACOAE161)
   H2O + Hexadecenoyl-CoA (n-C16:1CoA) -> CoA + H+ + Hexadecenoate (n-C16:1)  (cytosol)
   Genes: YP_002411255.1 or YP_002412295.1

94. Fatty-acid-CoA ligase (octadecanoate transport via vectoral Co-A coupling) (FACOAL180t2pp)
   ATP [cytosol] + CoA [cytosol] + H+ [periplasm] + Octadecanoate (n-C18:0) [periplasm] -> AMP [cytosol] + H+ [cytosol] + Diphosphate [cytosol] + Stearoyl-CoA (n-C18:0CoA) [cytosol]
   Genes: YP_002412719.4 or YP_002412822.1

95. Fatty-acid-CoA thioesterase (octadecanoate) (FACOAE180), EC 3.1.2.2
   H2O + Stearoyl-CoA (n-C18:0CoA) -> CoA + H+ + Octadecanoate (n-C18:0)  (cytosol)
   Genes: YP_002411255.1

96. Fatty-acid-CoA ligase (octadecenoate transport via vectoral Co-A coupling) (FACOAL181t2pp)
   ATP [cytosol] + CoA [cytosol] + H+ [periplasm] + Octadecenoate (n-C18:1) [periplasm] -> AMP [cytosol] + H+ [cytosol] + Octadecenoyl-CoA (n-C18:1CoA) [cytosol] + Diphosphate [cytosol]
   Genes: YP_002412719.4 or YP_002412822.1

97. Fatty-acid-CoA thioesterase (octadecenoate) (FACOAE181)
   H2O + Octadecenoyl-CoA (n-C18:1CoA) -> CoA + H+ + Octadecenoate (n-C18:1)  (cytosol)
   Genes: YP_002411255.1

98. Fatty-acid-CoA ligase (hexanoate transport via vectoral Co-A coupling) (FACOAL60t2pp)
   ATP [cytosol] + CoA [cytosol] + H+ [periplasm] + Hexanoate (n-C6:0) [periplasm] -> AMP [cytosol] + H+ [cytosol] + Hexanoyl-CoA (n-C6:0CoA) [cytosol] + Diphosphate [cytosol]
   Genes: YP_002412719.4 or YP_002412822.1

99. Fatty-acid-CoA thioesterase (hexanoate) (FACOAE60)
   H2O + Hexanoyl-CoA (n-C6:0CoA) -> CoA + H+ + Hexanoate (n-C6:0)  (cytosol)
   Genes: YP_002411255.1

100. Fatty-acid-CoA ligase (octanoate transport via vectoral Co-A coupling) (FACOAL80t2pp)
   ATP [cytosol] + CoA [cytosol] + H+ [periplasm] + Octanoate (n-C8:0) [periplasm] -> AMP [cytosol] + H+ [cytosol] + Octanoyl-CoA (n-C8:0CoA) [cytosol] + Diphosphate [cytosol]
   Genes: YP_002412719.4 or YP_002412822.1

101. Fatty-acid-CoA thioesterase (octanoate) (FACOAE80)
   H2O + Octanoyl-CoA (n-C8:0CoA) -> CoA + H+ + Octanoate (n-C8:0)  (cytosol)
   Genes: YP_002411255.1

102. Glucosamine-1-phosphate N-acetyltransferase (G1PACT), EC 2.3.1.157
   Acetyl-CoA + D-Glucosamine 1-phosphate -> N-Acetyl-D-glucosamine 1-phosphate + CoA + H+  (cytosol)
   Genes: YP_002411165.1 or YP_002414895.1

103. UDP-N-acetylglucosamine diphosphorylase (UAGDP), EC 2.7.7.23
   N-Acetyl-D-glucosamine 1-phosphate + H+ + UTP -> Diphosphate + UDP-N-acetyl-D-glucosamine  (cytosol)
   Genes: YP_002411165.1 or YP_002414895.1

104. UDP-N-acetylglucosamine:undecaprenylphosphate N-acetylglucosamine -1-phosphate transferase (ACGAMT)
   UDP-N-acetyl-D-glucosamine + Undecaprenyl phosphate -> UMP + Undecaprenyl diphospho N-acetyl-glucosamine  (cytosol)
   Genes: YP_002414940.1

105. UDP-N-acetyl-D-mannosaminuronic acid transferase (ACMAMUT), EC 2.4.1.180
   UDP-N-acetyl-D-mannosaminouronate + Undecaprenyl diphospho N-acetyl-glucosamine -> H+ + UDP + Undecaprenyl-diphospho-N-acetylglucosamine-N-acetylmannosaminuronate  (cytosol)
   Genes: YP_002414951.1

106. DTDP-N-4-acetamido-4,6-dideoxy-D-galactose transferase (AADDGT), EC 2.4.1.325
   DTDP-4-acetamido-4,6-dideoxy-D-galactose + Undecaprenyl-diphospho-N-acetylglucosamine-N-acetylmannosaminuronate -> DTDP + H+ + Undecaprenyl-diphospho N-acetylglucosamine-N-acetylmannosaminuronate-N-acetamido-4,6-dideoxy-D-galactose  (cytosol)
   Genes: YP_002414949.1 or YP_002414950.1

107. UDP-N-acetylglucosamine 2-epimerase (UAG2E), EC 5.1.3.14
   UDP-N-acetyl-D-glucosamine <-> UDP-N-acetyl-D-mannosamine  (cytosol)
   Genes: YP_002414942.1

108. UDP-N-acetyl-D-mannosamine oxidoreductase (UACMAMO), EC 1.1.1.336
   H2O + 2 NAD+ + UDP-N-acetyl-D-mannosamine -> 3 H+ + 2 NADH + UDP-N-acetyl-D-mannosaminouronate  (cytosol)
   Genes: YP_002414943.1

109. UDP-N-acetylglucosamine 1-carboxyvinyltransferase (UAGCVT), EC 2.5.1.7
   Phosphoenolpyruvate + UDP-N-acetyl-D-glucosamine -> Phosphate + UDP-N-acetyl-3-O-(1-carboxyvinyl)-D-glucosamine  (cytosol)
   Genes: YP_002414328.1

110. UDP-N-acetylenolpyruvoylglucosamine reductase (UAPGR), EC 1.3.1.98
   H+ + NADPH + UDP-N-acetyl-3-O-(1-carboxyvinyl)-D-glucosamine -> NADP+ + UDP-N-acetylmuramate  (cytosol)
   Genes: YP_002415114.1

111. UDP-N-acetylmuramoyl-L-alanine synthetase (UAMAS), EC 6.3.2.8
   L-Alanine + ATP + UDP-N-acetylmuramate -> ADP + H+ + Phosphate + UDP-N-acetylmuramoyl-L-alanine  (cytosol)
   Genes: YP_002410870.1

112. UDP-N-acetylmuramoyl-L-alanyl-D-glutamate synthetase (UAMAGS), EC 6.3.2.9
   ATP + D-Glutamate + UDP-N-acetylmuramoyl-L-alanine -> ADP + H+ + Phosphate + UDP-N-acetylmuramoyl-L-alanyl-D-glutamate  (cytosol)
   Genes: YP_002410867.1

113. UDP-N-acetylmuramoyl-L-alanyl-D-glutamyl-meso-2,6-diaminopimelate synthetase (UAAGDS), EC 6.3.2.13
   Meso-2,6-Diaminoheptanedioate + ATP + UDP-N-acetylmuramoyl-L-alanyl-D-glutamate -> ADP + H+ + Phosphate + UDP-N-acetylmuramoyl-L-alanyl-D-gamma-glutamyl-meso-2,6-diaminopimelate  (cytosol)
   Genes: YP_002410864.1

114. Glucose-1-phosphate thymidylyltransferase (G1PTT), EC 2.7.7.24
   DTTP + D-Glucose 1-phosphate + H+ -> DTDPglucose + Diphosphate  (cytosol)
   Genes: YP_002414945.1

115. DTDPglucose 4,6-dehydratase (TDPGDH), EC 4.2.1.46
   DTDPglucose -> DTDP-4-dehydro-6-deoxy-D-glucose + H2O  (cytosol)
   Genes: YP_002413075.1 or YP_002414096.1 or YP_002414944.1

116. DTDP-4-amino-4,6-dideoxy-D-glucose transaminase (TDPAGTA), EC 2.6.1.59
   DTDP-4-dehydro-6-deoxy-D-glucose + L-Glutamate -> 2-Oxoglutarate + DTDP-4-amino-4,6-dideoxy-D-galactose  (cytosol)
   Genes: YP_002414947.1

117. DTDP-4-amino-4,6-dideoxy-D-glucose acetyltransferase (TDPADGAT), EC 2.3.1.210
   Acetyl-CoA + DTDP-4-amino-4,6-dideoxy-D-galactose -> CoA + DTDP-4-acetamido-4,6-dideoxy-D-galactose + H+  (cytosol)
   Genes: YP_002414946.1

118. DTDP-4-dehydrorhamnose 3,5-epimerase (TDPDRE), EC 5.1.3.13
   DTDP-4-dehydro-6-deoxy-D-glucose -> DTDP-4-dehydro-6-deoxy-L-mannose  (cytosol)

119. DTDP-4-dehydrorhamnose reductase (TDPDRR), EC 1.1.1.133
   DTDP-4-dehydro-6-deoxy-L-mannose + H+ + NADPH -> DTDP-L-rhamnose + NADP+  (cytosol)

120. UTP-glucose-1-phosphate uridylyltransferase (irreversible) (GALUi), EC 2.7.7.9
   D-Glucose 1-phosphate + H+ + UTP -> Diphosphate + UDPglucose  (cytosol)
   Genes: YP_002412276.1 or YP_002413094.1

121. UDPglucose 6-dehydrogenase (UDPGD), EC 1.1.1.22
   H2O + 2 NAD+ + UDPglucose -> 3 H+ + 2 NADH + UDP-D-glucuronate  (cytosol)
   Genes: YP_002413086.1

122. Glutamine-fructose-6-phosphate transaminase (GF6PTA), EC 2.6.1.16
   D-Fructose 6-phosphate + L-Glutamine -> D-Glucosamine 6-phosphate + L-Glutamate  (cytosol)
   Genes: YP_002414894.1

123. Phosphoglucosamine mutase (PGAMT), EC 5.4.2.10
   D-Glucosamine 1-phosphate <-> D-Glucosamine 6-phosphate  (cytosol)
   Genes: YP_002413090.1 or YP_002414315.1

124. Glutamate racemase (GLUR), EC 5.1.1.3
   D-Glutamate <-> L-Glutamate  (cytosol)
   Genes: YP_002415113.4

125. Myo-inositol 1-phosphatase (MI1PP), EC 3.1.3.25
   H2O + 1D-myo-Inositol 1-phosphate -> Myo-Inositol + Phosphate  (cytosol)
   Genes: YP_002413555.1

126. Phospholipase A (phosphatidylglycerol) (PLIPA1)
   H2O + 0.02 Phosphatidylglycerol (Ecoli) -> H+ + 0.36 Hexadecanoate (n-C16:0) + 0.07 Hexadecenoate (n-C16:1) + 0.5 Octadecenoate (n-C18:1) + 0.02 Tetradecanoate (n-C14:0) + 0.05 Tetradecenoate (n-C14:1) + 0.02 Acyl-glycerophosphoglycerol (E.coli)  (cytosol)
   Genes: YP_002414973.1

127. Lysophospholipase L (acyl-glycerophosphoglycerol) (LPLIPA1)
   H2O + 0.02 Acyl-glycerophosphoglycerol (E.coli) -> Glycerophosphoglycerol + H+ + 0.36 Hexadecanoate (n-C16:0) + 0.07 Hexadecenoate (n-C16:1) + 0.5 Octadecenoate (n-C18:1) + 0.02 Tetradecanoate (n-C14:0) + 0.05 Tetradecenoate (n-C14:1)  (cytosol)
   Genes: YP_002414977.1

128. Phosphlipase A (phosphatidylethanolamine) (PLIPA2)
   H2O + 0.02 Phosphatidylethanolamine (ecoli) -> H+ + 0.36 Hexadecanoate (n-C16:0) + 0.07 Hexadecenoate (n-C16:1) + 0.5 Octadecenoate (n-C18:1) + 0.02 Tetradecanoate (n-C14:0) + 0.05 Tetradecenoate (n-C14:1) + 0.02 Acyl-glycerophosphoethanolamine (E.coli)  (cytosol)
   Genes: YP_002414973.1

129. Lysophospholipase L (acyl-glycerophosphoethanolamine) (LPLIPA2)
   H2O + 0.02 Acyl-glycerophosphoethanolamine (E.coli) -> Sn-Glycero-3-phosphoethanolamine + H+ + 0.36 Hexadecanoate (n-C16:0) + 0.07 Hexadecenoate (n-C16:1) + 0.5 Octadecenoate (n-C18:1) + 0.02 Tetradecanoate (n-C14:0) + 0.05 Tetradecenoate (n-C14:1)  (cytosol)
   Genes: YP_002414977.1

130. Undecaprenyl-diphosphatase (UDCPDP)
   H2O + Undecaprenyl diphosphate -> H+ + Phosphate + Undecaprenyl phosphate  (cytosol)
   Genes: YP_002411784.1 or YP_002412324.1 or YP_002414201.1

131. Undecaprenyl phosphate 4-amino-4-deoxy L-arabinose synthase (UPLA4NT)
   Undecaprenyl phosphate + Uridine 5''-diphospho-{beta}-4-deoxy-4-amino-L-arabinose -> Undecaprenyl phosphate-4-amino-4-deoxy-L-arabinose + UDP  (cytosol)
   Genes: YP_002411168.1 or YP_002413306.1

132. Undecaprenyl-diphosphatase (periplasm) (UDCPDPpp)
   H2O + Undecaprenyl diphosphate -> H+ + Phosphate + Undecaprenyl phosphate  (periplasm)
   Genes: YP_002411784.1 or YP_002412324.1 or YP_002414201.1

133. GDP-mannose mannosyl hydrolase (GDPMNH)
   GDP-D-mannose + H2O -> GDP + H+ + D-Mannose  (cytosol)
   Genes: YP_002413103.1

134. GDP-mannose phyrophosphatase (GDPMNP), EC 3.6.1.21
   GDP-D-mannose + H2O -> GMP + 2 H+ + D-Mannose 1-phosphate  (cytosol)
   Genes: YP_002413484.1

135. Mannose-1-phosphate guanylyltransferase (GDP) (MAN1PT2), EC 2.7.7.22
   GDP + H+ + D-Mannose 1-phosphate -> GDP-D-mannose + Phosphate  (cytosol)
   Genes: YP_002413091.1 or YP_002413101.1